One subsystem of 1218173.9 (emmamglass/ProbioticsAndWomensHealth), a genome-scale metabolic model of Alkalihalobacillus alcalophilus ATCC 27647 = CGMCC 1.3604: 5 reactions and 5 genes.
The model file names no subsystems; reactions are grouped by the subsystem or pathway that their identifiers have in BiGG, VMH, KEGG or MetaCyc, so a group may be only a fragment of its pathway.
Identifiers like vro:BSZ04_13435 are KEGG genes, often of other species, which seem to stand in for this genome's matching genes.

- S-Adenosyl-L-methionine + Malonyl-CoA <-> Malonyl-CoA methyl ester + S-Adenosyl-homocysteine in the cytosol. S-Adenosyl-L-Methionine:Malonyl-Coa O-Methyltransferase (EC 2.1.1.197), encoded by vro:BSZ04_13435.
- BIOT + ATP -> Biotinyl-5-AMP + PPi in the cytosol. Biotin:CoA ligase (AMP-forming) (EC 6.2.1.11, 6.3.4.10, 6.3.4.11), encoded by wci:WS105_0555 or bkw:BkAM31D_11145.
- Apo-[carboxylase] + Biotinyl-5-AMP <-> AMP + 2 H+ + Holo-[carboxylase] in the cytosol. Biotinyl-5'-AMP:apo-[carboxylase] ligase (AMP-forming) (EC 6.3.4.10, 6.3.4.11, 6.3.4.15), encoded by wci:WS105_0555 or bkw:BkAM31D_11145.
- 7-8-Diaminononanoate + ATP + CO2 -> Dethiobiotin + ADP + Phosphate + 3 H+ in the cytosol. 7,8-Diaminononanoate:carbon-dioxide cyclo-ligase (EC 6.3.3.3), encoded by sgl:SG1466.
- O-[S-(6-methoxycarbonylhexanoyl)pantetheine-4'-phosphoryl]-L-serine(1-) residue + H2O <-> 7-Hydroxy-7-oxoheptanoyl-[acyl-carrier protein] + Methanol in the cytosol. Pimelyl-[Acyl-Carrier Protein] Methyl Ester Hydrolase (EC 3.1.1.85), encoded by fad:CDH04_04940.

Genes: vro:BSZ04_13435, wci:WS105_0555, bkw:BkAM31D_11145, sgl:SG1466, fad:CDH04_04940

Subsystem: Biotin metabolism